AGORA2 Escherichia coli 2871950: genome-scale metabolic model of Escherichia coli 2871950 (version 2.01)
AGORA2 reconstructs the metabolism of human-associated microbes: drafts from KBase/ModelSEED refined with the DEMETER pipeline (Heinken et al. 2023, PMID 36658342).

The model has 3592 reactions, 3116 metabolites and 1372 genes. Metabolites by compartment: cytosol 1996, extracellular space 560, periplasm 560.

Subsystems (reactions, genes):
- Transport, periplasmatic: 1152, 0
- Exchange/demand reaction: 581, 115
- Glycerophospholipid metabolism: 209, 69
- Drug metabolism: 184, 5
- Fatty acid synthesis: 132, 13
- Nucleotide interconversion: 83, 73
- Arginine and proline metabolism: 47, 67
- Cell wall biosynthesis: 39, 36
- Glycolysis/gluconeogenesis: 38, 64
- Xenobiotics metabolism: 38, 40
- Pyruvate metabolism: 35, 65
- Valine, leucine, and isoleucine metabolism: 34, 42
- Phenylalanine metabolism: 34, 39
- Pentose phosphate pathway: 33, 46
- Pentose and glucuronate interconversions: 32, 53
- Reactions with no subsystem: 32, 16
- Lipopolysaccharide biosynthesis: 31, 34
- Folate metabolism: 29, 37
- Ubiquinone and other terpenoid-quinone biosynthesis: 28, 18
- Methionine and cysteine metabolism: 28, 37
- Fructose and mannose metabolism: 27, 56
- Citric acid cycle: 26, 39
- Starch and sucrose metabolism: 26, 31
- Flavonoid, isoflavonoid, and polyphenol metabolism: 24, 22
- Pyrimidine synthesis: 23, 21
- NAD metabolism: 22, 28
- Lysine metabolism: 21, 23
- Fatty acid oxidation: 21, 22
- Glyoxylate and dicarboxylate metabolism: 20, 36
- Vitamin B12 metabolism: 20, 14
- Glycine, serine, alanine, and threonine metabolism: 20, 32
- Terpenoid backbone biosynthesis: 20, 16
- Biotin metabolism: 19, 12
- Tryptophan metabolism: 18, 27
- Peptide metabolism: 18, 8
- Aminosugar metabolism: 17, 29
- Pyrimidine catabolism: 16, 20
- Propanoate metabolism: 16, 30
- Histidine metabolism: 16, 17
- Vitamin B6 metabolism: 15, 19
- Miscellaneous: 15, 27
- Vitamin B2 metabolism: 15, 19
- Purine catabolism: 14, 22
- Thiamine metabolism: 14, 21
- CoA synthesis: 13, 12
- Purine synthesis: 13, 15
- Glutamate metabolism: 12, 24
- Sulfur metabolism: 12, 19
- Sphingolipid metabolism: 12, 6
- Alanine and aspartate metabolism: 12, 16
- Galactose metabolism: 12, 19
- Glutathione metabolism: 11, 21
- Butanoate metabolism: 10, 11
- Tyrosine metabolism: 9, 16
- Heme synthesis: 9, 11
- Inositol phosphate metabolism: 9, 8
- Plant polysaccharide degradation: 8, 10
- Beta-alanine metabolism: 8, 16
- Urea cycle: 8, 18
- N-glycan degradation: 8, 7
- Ascorbate and aldarate metabolism: 7, 10
- Nucleotide sugar metabolism: 7, 15
- Nitrogen metabolism: 7, 5
- Bile acid metabolism: 6, 2
- Others: 6, 8
- Aminobenzoate degradation: 5, 6
- Methane metabolism: 5, 8
- O-glycan degradation: 5, 2
- Unassigned: 5, 6
- Toluene degradation: 4, 4
- Nucleotide salvage pathway: 4, 6
- Phenylpropanoid biosynthesis: 4, 2
- Cholesterol metabolism: 4, 3
- Squalene and cholesterol synthesis: 4, 6
- Vitamin A metabolism: 4, 10
- Zeatin biosynthesis: 3, 4
- Fluorobenzoate degradation: 3, 1
- Benzoate degradation: 3, 2
- Steroid metabolism: 3, 5
- Tetrahydrobiopterin metabolism: 3, 2
- Primary amine metabolism: 3, 4
- Geraniol degradation: 3, 6
- Fatty acid biosynthesis: 3, 2
- Taurine and hypotaurine metabolism: 3, 8
- ROS detoxification: 3, 9
- Atrazine degradation: 2, 3
- Oxidative phosphorylation: 2, 4
- Biosynthesis of siderophore group nonribosomal peptides: 2, 2
- Polyketide sugar unit biosynthesis: 2, 1
- Diterpenoid biosynthesis: 2, 1
- tRNA Charging: 2, 3
- Bile acid synthesis: 2, 8
- Histone phosphorylation: 2, 5
- Limonene and pinene degradation: 2, 2
- Naphthalene degradation: 2, 4
- CoA catabolism: 2, 3
- Xylene degradation: 1, 1
- Carbon fixation pathways in prokaryotes: 1, 4
- Glycine, serine and threonine metabolism: 1, 1
- Transport, extracellular: 1, 0
- C5-branched dibasic acid metabolism: 1, 1
- Nicotine degradation: 1, 1
- Heparan sulfate degradation: 1, 1
- Glycosphingolipid metabolism: 1, 1
- Arachidonic acid metabolism: 1, 2
- D-Arginine and D-ornithine metabolism: 1, 2
- Cyanoamino acid metabolism: 1, 2
- Lipoate metabolism: 1, 2
- Carbon fixation in photosynthetic organisms: 1, 1
- Isoquinoline alkaloid biosynthesis: 1, 1
- Selenoamino acid metabolism: 1, 3